Glycine and Serine Metabolism in an organism or community that the file does not name
Subsystem of W294_S159.asm1 (Gibbons-Lab/2023_cdiff_venturelli), a genome-scale metabolic model of an organism or community that the file does not name. It holds 10 reactions and 13 genes.
The model file names no subsystems; reactions are grouped by the subsystem or pathway that their identifiers have in BiGG, VMH, KEGG or MetaCyc, so a group may be only a fragment of its pathway.

1. Alanine glyoxylate aminotransferase  irreversible, EC 2.6.1.44
   L-Alanine + Glyoxylate ⇌ Glycine + Pyruvate  (cytosol)
   Genes: W294_S159_k141_139_22 or W294_S159_k141_203_285

2. Glycine hydroxymethyltransferase, reversible, EC 2.1.2.1
   L-Serine + 5,6,7,8-Tetrahydrofolate ⇌ Glycine + H2O + 5,10-Methylenetetrahydrofolate  (cytosol)
   Genes: W294_S159_k141_174_62 or W294_S159_k141_90_306

3. Glycerate kinase, EC 2.7.1.165, 2.7.1.31
   ATP + (R)-Glycerate → D-Glycerate 2-phosphate + ADP + H+  (cytosol)
   Genes: W294_S159_k141_90_113

4. Homoserine dehydrogenase  NADH   irreversible, EC 1.1.1.3
   L-Aspartate 4-semialdehyde + H+ + Nicotinamide adenine dinucleotide - reduced → L-Homoserine + Nicotinamide adenine dinucleotide  (cytosol)
   Genes: W294_S159_k141_10_81 or W294_S159_k141_206_139

5. Phosphoglycerate dehydrogenase, EC 1.1.1.95
   3-Phospho-D-glycerate + Nicotinamide adenine dinucleotide → 3-Phosphohydroxypyruvate + H+ + Nicotinamide adenine dinucleotide - reduced  (cytosol)
   Genes: W294_S159_k141_203_286

6. Phosphoserine transaminase, EC 2.6.1.52
   3-Phosphohydroxypyruvate + L-Glutamate → 2-Oxoglutarate + O-Phospho-L-serine  (cytosol)
   Genes: W294_S159_k141_203_285

7. Phosphoserine phosphatase (L-serine), EC 3.1.3.3
   H2O + O-Phospho-L-serine → Phosphate + L-Serine  (cytosol)
   Genes: W294_S159_k141_203_274 or W294_S159_k141_95_120

8. L-serine deaminase, EC 4.3.1.15, 4.3.1.17, 4.3.1.19
   L-Serine → Ammonium + Pyruvate  (cytosol)
   Genes: W294_S159_k141_178_140

9. D-serine deaminase, EC 4.3.1.18
   D-Serine → Ammonium + Pyruvate  (cytosol)
   Genes: W294_S159_k141_90_321

10. L-threonine dehydrogenase, EC 1.1.1.103
   Nicotinamide adenine dinucleotide + L-Threonine → L-2-Amino-3-oxobutanoate + H+ + Nicotinamide adenine dinucleotide - reduced  (cytosol)
   Genes: W294_S159_k141_177_30

Genes: W294_S159_k141_139_22, W294_S159_k141_203_285, W294_S159_k141_174_62, W294_S159_k141_90_306, W294_S159_k141_90_113, W294_S159_k141_10_81, W294_S159_k141_206_139, W294_S159_k141_203_286, W294_S159_k141_203_274, W294_S159_k141_95_120, W294_S159_k141_90_321, W294_S159_k141_178_140, W294_S159_k141_177_30